Pathway: Metabolic pathways - Synechococcus sp. CC9605 (part 6 of 6)
KEGG pathway syd01100
Organism: Synechococcus sp. CC9605 (Prokaryotes > Bacteria > Cyanobacteriota > Synechococcus)
Genes are placed on KEGG's reference pathway by orthology. The organism may not use every step.

[Further reactions]
- 4-Aminobutyraldehyde <=> 4-Aminobutanoate. 4-Aminobutyraldehyde + NAD+ + H2O <=> 4-Aminobutanoate + NADH + H+ (R02549, EC 1.2.1.3). Catalysed by aldehyde dehydrogenase (NAD+): Syncc9605_0497.
- Creatinine <=> Creatine. Creatinine + H2O <=> Creatine (R01884, EC 3.5.2.10). Catalysed by creatinine amidohydrolase: Syncc9605_0288, Syncc9605_0727.
- Creatinine <=> N-Methylhydantoin. Creatinine + H2O <=> N-Methylhydantoin + Ammonia (R02922, EC 3.5.4.21). Catalysed by cytosine/creatinine deaminase: Syncc9605_0854.
- 3'-Phosphoadenylyl sulfate <=> Adenylyl sulfate. 3'-Phosphoadenylyl sulfate + H2O <=> Adenylyl sulfate + Orthophosphate (R00508, EC 3.1.3.7). Catalysed by 3'(2'), 5'-bisphosphate nucleotidase: Syncc9605_0569.
- sn-Glycerol 3-phosphate <=> Glycerol. ATP + Glycerol <=> ADP + sn-Glycerol 3-phosphate (R00847, EC 2.7.1.30). Catalysed by glycerol kinase: Syncc9605_0500.
- sn-Glycerol 3-phosphate <=> Glycerone phosphate. sn-Glycerol 3-phosphate + FAD <=> Glycerone phosphate + FADH2 (R00848, EC 1.1.5.3). Catalysed by glycerol-3-phosphate dehydrogenase: Syncc9605_0499.
- sn-Glycerol 3-phosphate <=> 1-Acyl-sn-glycerol 3-phosphate. Acyl phosphate + sn-Glycerol 3-phosphate <=> 1-Acyl-sn-glycerol 3-phosphate + Orthophosphate (R12241, EC 2.3.1.275). Catalysed by acyl phosphate:glycerol-3-phosphate acyltransferase: Syncc9605_2099.
- 1,2-Diacyl-sn-glycerol <=> Phosphatidate. ATP + 1,2-Diacyl-sn-glycerol <=> ADP + Phosphatidate (R02240, EC 2.7.1.107). Catalysed by diacylglycerol kinase (ATP): Syncc9605_2445.
- 1,2-Diacyl-sn-glycerol <=> 3-D-Glucosyl-1,2-diacylglycerol. UDP-glucose + 1,2-Diacyl-sn-glycerol <=> UDP + 3-D-Glucosyl-1,2-diacylglycerol (R02689, EC 2.4.1.336). Catalysed by 1,2-diacylglycerol 3-beta-glucosyltransferase: Syncc9605_0060.
- 3-D-Glucosyl-1,2-diacylglycerol <=> 1,2-Diacyl-3-beta-D-galactosyl-sn-glycerol (R11080, EC 5.1.3.34). Catalysed by monoglucosyldiacylglycerol epimerase: Syncc9605_0646.
- N-Acetyl-D-glucosamine 6-phosphate <=> D-Glucosamine 6-phosphate. N-Acetyl-D-glucosamine 6-phosphate + H2O <=> D-Glucosamine 6-phosphate + Acetate (R02059, EC 3.5.1.25). Catalysed by N-acetylglucosamine-6-phosphate deacetylase: Syncc9605_2424.
- N-Acetyl-D-glucosamine 6-phosphate <=> N-Acetyl-D-mannosamine 6-phosphate (R02087, EC 5.1.3.9). Catalysed by N-acylglucosamine-6-phosphate 2-epimerase: Syncc9605_0614.
- N-Acetyl-D-glucosamine 6-phosphate <=> N-Acetylmuramic acid 6-phosphate. (R)-Lactate + N-Acetyl-D-glucosamine 6-phosphate <=> N-Acetylmuramic acid 6-phosphate + H2O (R08555, EC 4.2.1.126). Catalysed by N-acetylmuramic acid 6-phosphate etherase: Syncc9605_1393.
- 3-(Methylthio)propanoate <=> 1,2-Dihydroxy-5-(methylthio)pent-1-en-3-one. 1,2-Dihydroxy-5-(methylthio)pent-1-en-3-one + Oxygen <=> 3-(Methylthio)propanoate + Formate + CO (R07363, EC 1.13.11.53). Catalysed by 1,2-dihydroxy-3-keto-5-methylthiopentene dioxygenase: Syncc9605_2021.
- CDP-diacylglycerol <=> Phosphatidylglycerophosphate. CDP-diacylglycerol + sn-Glycerol 3-phosphate <=> CMP + Phosphatidylglycerophosphate (R01801, EC 2.7.8.5). Catalysed by CDP-diacylglycerol---glycerol-3-phosphate 3-phosphatidyltransferase: Syncc9605_1878.
- D-Glucose 6-phosphate <=> D-Glucose. ATP + D-Glucose <=> ADP + D-Glucose 6-phosphate (R00299, EC 2.7.1.2). Catalysed by glucokinase: Syncc9605_1032; glucokinase: Syncc9605_1025.
- D-Glucose 6-phosphate <=> D-Fructose 6-phosphate (R00771, EC 5.3.1.9). Catalysed by glucose-6-phosphate isomerase: Syncc9605_1381.
- Glutathione <=> Cys-Gly. Glutathione + H2O <=> Cys-Gly + L-Glutamate (R00494, EC 3.4.19.13). Catalysed by gamma-glutamyltranspeptidase / glutathione hydrolase: Syncc9605_1559.
- Cys-Gly <=> Glycine + L-Cysteine. Cys-Gly + H2O <=> L-Cysteine + Glycine (R00899, EC 3.4.11.1, 3.4.11.2). Catalysed by leucyl aminopeptidase: Syncc9605_2108; aminopeptidase N: Syncc9605_1912.
- Glutathione <=> (5-L-Glutamyl)-L-amino acid. Glutathione + L-Amino acid <=> Cys-Gly + (5-L-Glutamyl)-L-amino acid (R01262, EC 2.3.2.2). Catalysed by gamma-glutamyltranspeptidase / glutathione hydrolase: Syncc9605_1559.
- Glutathione <=> R-S-Glutathione. RX + Glutathione <=> Halide + R-S-Glutathione (R03522, EC 2.5.1.18). Catalysed by glutathione S-transferase: Syncc9605_0975, Syncc9605_1636, Syncc9605_1783, Syncc9605_2348.
- R-S-Glutathione <=> R-S-Cysteinylglycine. R-S-Glutathione + H2O <=> R-S-Cysteinylglycine + L-Glutamate (R03916, EC 2.3.2.2). Catalysed by gamma-glutamyltranspeptidase / glutathione hydrolase: Syncc9605_1559.
- R-S-Cysteinylglycine <=> S-Substituted L-cysteine. R-S-Cysteinylglycine + H2O <=> S-Substituted L-cysteine + Glycine (R04951, EC 3.4.11.1, 3.4.11.2). Catalysed by leucyl aminopeptidase: Syncc9605_2108; aminopeptidase N: Syncc9605_1912.
- Glutathione disulfide <=> Glutathione. 2 Glutathione + NADP+ <=> Glutathione disulfide + NADPH + H+ (R00115, EC 1.8.1.7). Catalysed by glutathione reductase (NADPH): Syncc9605_0976.
- Glutathione disulfide <=> Glutathione. Hydrogen peroxide + 2 Glutathione <=> Glutathione disulfide + 2 H2O (R00274, EC 1.11.1.9). Catalysed by glutathione peroxidase: Syncc9605_0091.
- Peptide <=> L-Proline. Peptide + H2O <=> L-Proline + Peptide (R00135, EC 3.4.11.5). Catalysed by proline iminopeptidase: Syncc9605_0830.
- 4-Hydroxy-2-oxoglutarate <=> Glyoxylate. 4-Hydroxy-2-oxoglutarate <=> Pyruvate + Glyoxylate (R00470, EC 4.1.3.42). Catalysed by 2-dehydro-3-deoxyphosphogluconate aldolase / (4S)-4-hydroxy-2-oxoglutarate aldolase: Syncc9605_0302.
- L-Asparagine <=> L-Aspartate. L-Asparagine + H2O <=> L-Aspartate + Ammonia (R00485, EC 3.5.1.1). Catalysed by L-asparaginase: Syncc9605_1815, Syncc9605_2449.
- Formamide <=> Ammonia. Formamide + H2O <=> Formate + Ammonia (R00524, EC 3.5.1.49). Catalysed by formamidase: Syncc9605_2611, Syncc9605_2612.
- Nitrile <=> Ammonia. Nitrile + 2 H2O <=> Carboxylate + Ammonia (R00540, EC 3.5.5.1). Catalysed by nitrilase: Syncc9605_1108.
- L-Asparagine <=> L-Aspartate. ATP + L-Aspartate + L-Glutamine + H2O <=> AMP + Diphosphate + L-Asparagine + L-Glutamate (R00578, EC 6.3.5.4). Catalysed by asparagine synthase (glutamine-hydrolysing): Syncc9605_2633.
- ITP <=> IMP. ITP + H2O <=> IMP + Diphosphate (R00720, EC 3.6.1.66). Catalysed by XTP/dITP diphosphohydrolase: Syncc9605_0227.
- ITP <=> IDP. ATP + IDP <=> ADP + ITP (R00722, EC 2.7.4.6). Catalysed by nucleoside-diphosphate kinase: Syncc9605_2512.
- Sucrose 6'-phosphate <=> UDP-glucose. UDP-glucose + D-Fructose 6-phosphate <=> UDP + Sucrose 6'-phosphate (R00766, EC 2.4.1.14). Catalysed by sucrose-phosphate synthase: Syncc9605_2689.
- Dolichyl phosphate D-mannose <=> GDP-mannose + Dolichyl phosphate. GDP-mannose + Dolichyl phosphate <=> GDP + Dolichyl phosphate D-mannose (R01009, EC 2.4.1.83). Catalysed by dolichol-phosphate mannosyltransferase: Syncc9605_2369.
- D-Ribose <=> D-Ribose 5-phosphate. ATP + D-Ribose <=> ADP + D-Ribose 5-phosphate (R01051, EC 2.7.1.15). Catalysed by ribokinase: Syncc9605_1746.
- ADP-ribose <=> D-Ribose 5-phosphate. ADP-ribose + H2O <=> AMP + D-Ribose 5-phosphate (R01054, EC 3.6.1.13, 3.6.1.-). Catalysed by ADP-ribose diphosphatase: Syncc9605_0212.
- O-Acetyl-L-homoserine <=> L-Homocysteine. O-Acetyl-L-homoserine + Hydrogen sulfide <=> L-Homocysteine + Acetate (R01287, EC 2.5.1.49). Catalysed by O-acetylhomoserine (thiol)-lyase: Syncc9605_1799.
- Acyl-[acyl-carrier protein] <=> trans-2,3-Dehydroacyl-[acyl-carrier protein]. Acyl-[acyl-carrier protein] + NADP+ <=> trans-2,3-Dehydroacyl-[acyl-carrier protein] + NADPH + H+ (R01404, EC 1.3.1.10). Catalysed by enoyl-[acyl-carrier protein] reductase I: Syncc9605_0219.
- 5-Methylcytosine <=> Thymine. 5-Methylcytosine + H2O <=> Thymine + Ammonia (R01411, EC 3.5.4.1). Catalysed by cytosine/creatinine deaminase: Syncc9605_0854.
- Cob(I)alamin <=> Cobamide coenzyme. ATP + Cob(I)alamin <=> Triphosphate + Cobamide coenzyme (R01492, EC 2.5.1.17). Catalysed by cob(I)alamin adenosyltransferase: Syncc9605_0271; cob(I)alamin adenosyltransferase: Syncc9605_0391, Syncc9605_0713.
- Deoxycytidine <=> dCMP. dCMP + H2O <=> Deoxycytidine + Orthophosphate (R01664, EC 3.1.3.5). Catalysed by 5'/3'-nucleotidase: Syncc9605_0899.
- Pyridoxal <=> Pyridoxine. Pyridoxine + NADP+ <=> Pyridoxal + NADPH + H+ (R01708, EC 1.1.1.65). Catalysed by pyridoxine 4-dehydrogenase: Syncc9605_0412.
- Pyridoxal <=> Pyridoxamine. Pyridoxamine + H2O + Oxygen <=> Pyridoxal + Ammonia + Hydrogen peroxide (R01710, EC 1.4.3.5). Catalysed by pyridoxamine 5'-phosphate oxidase: Syncc9605_1765.
- Pyridoxal <=> Pyridoxine. Pyridoxine + Oxygen <=> Pyridoxal + Hydrogen peroxide (R01711, EC 1.4.3.5). Catalysed by pyridoxamine 5'-phosphate oxidase: Syncc9605_1765.
- (R)-S-Lactoylglutathione <=> (R)-Lactate. (R)-S-Lactoylglutathione + H2O <=> Glutathione + (R)-Lactate (R01736, EC 3.1.2.6). Catalysed by hydroxyacylglutathione hydrolase: Syncc9605_0966.
- O-Acetyl-L-homoserine <=> L-Homoserine. Acetyl-CoA + L-Homoserine <=> CoA + O-Acetyl-L-homoserine (R01776, EC 2.3.1.31). Catalysed by homoserine O-succinyltransferase/O-acetyltransferase: Syncc9605_1800.
- O-Acetyl-L-homoserine <=> L-Homocysteine. O-Acetyl-L-homoserine + Thiosulfate + Thioredoxin + H+ <=> L-Homocysteine + Sulfite + Thioredoxin disulfide + Acetate (R02026). Catalysed by cystathionine gamma-synthase: Syncc9605_1995; O-acetylhomoserine (thiol)-lyase: Syncc9605_1799.
- Imidazole-4-acetaldehyde <=> Imidazole-4-acetate. Imidazole-4-acetaldehyde + NAD+ + H2O <=> Imidazole-4-acetate + NADH + H+ (R04065, EC 1.2.1.3). Catalysed by aldehyde dehydrogenase (NAD+): Syncc9605_0497.
- Nicotinamide-beta-riboside <=> Nicotinamide D-ribonucleotide. Nicotinamide D-ribonucleotide + H2O <=> Nicotinamide-beta-riboside + Orthophosphate (R02323, EC 3.1.3.5). Catalysed by 5'/3'-nucleotidase: Syncc9605_0899.
- Nicotinamide D-ribonucleotide <=> NAD+. ATP + Nicotinamide D-ribonucleotide <=> Diphosphate + NAD+ (R00137, EC 2.7.7.18). Catalysed by nicotinate-nucleotide adenylyltransferase: Syncc9605_2179.
- Deoxycytidine <=> Deoxyuridine. Deoxycytidine + H2O <=> Deoxyuridine + Ammonia (R02485, EC 3.5.4.5). Catalysed by cytidine deaminase: Syncc9605_0657.
- Deoxyuridine <=> dUMP. dUMP + H2O <=> Deoxyuridine + Orthophosphate (R02102, EC 3.1.3.5). Catalysed by 5'/3'-nucleotidase: Syncc9605_0899.
- (R)-S-Lactoylglutathione <=> Methylglyoxal. (R)-S-Lactoylglutathione <=> Glutathione + Methylglyoxal (R02530, EC 4.4.1.5). Catalysed by lactoylglutathione lyase: Syncc9605_2475.
- beta-D-Fructose 6-phosphate <=> alpha-D-Glucose 6-phosphate. alpha-D-Glucose 6-phosphate <=> beta-D-Fructose 6-phosphate (R02740, EC 5.3.1.9). Catalysed by glucose-6-phosphate isomerase: Syncc9605_1381.
- 2-Deoxy-D-ribose 5-phosphate <=> D-Glyceraldehyde 3-phosphate. 2-Deoxy-D-ribose 5-phosphate <=> D-Glyceraldehyde 3-phosphate + Acetaldehyde (R01066, EC 4.1.2.4). Catalysed by deoxyribose-phosphate aldolase: Syncc9605_2014.
- 2-Deoxy-D-ribose 5-phosphate <=> Deoxyribose. 2-Deoxy-D-ribose 5-phosphate + ADP <=> Deoxyribose + ATP (R02750, EC 2.7.1.15). Catalysed by ribokinase: Syncc9605_1746.
- 3-Oxoacyl-[acyl-carrier protein] <=> (3R)-3-Hydroxyacyl-[acyl-carrier protein]. (3R)-3-Hydroxyacyl-[acyl-carrier protein] + NADP+ <=> 3-Oxoacyl-[acyl-carrier protein] + NADPH + H+ (R02767, EC 1.1.1.100). Catalysed by 3-oxoacyl-[acyl-carrier protein] reductase: Syncc9605_0617.
- (3R)-3-Hydroxyacyl-[acyl-carrier protein] <=> trans-2,3-Dehydroacyl-[acyl-carrier protein]. (3R)-3-Hydroxyacyl-[acyl-carrier protein] <=> trans-2,3-Dehydroacyl-[acyl-carrier protein] + H2O (R10208, EC 4.2.1.59). Catalysed by 3-hydroxyacyl-[acyl-carrier-protein] dehydratase: Syncc9605_2117.
- UDP-N-acetylmuramoyl-L-alanine <=> UDP-N-acetylmuramoyl-L-alanyl-D-glutamate. ATP + UDP-N-acetylmuramoyl-L-alanine + D-Glutamate <=> ADP + Orthophosphate + UDP-N-acetylmuramoyl-L-alanyl-D-glutamate (R02783, EC 6.3.2.9). Catalysed by UDP-N-acetylmuramoylalanine--D-glutamate ligase: Syncc9605_2153.
- UDP-N-acetylmuramoyl-L-alanyl-gamma-D-glutamyl-L-lysine <=> UDPMurNAc(oyl-L-Ala-D-gamma-Glu-L-Lys-D-Ala-D-Ala). ATP + UDP-N-acetylmuramoyl-L-alanyl-gamma-D-glutamyl-L-lysine + D-Alanyl-D-alanine <=> ADP + Orthophosphate + UDPMurNAc(oyl-L-Ala-D-gamma-Glu-L-Lys-D-Ala-D-Ala) (R04573, EC 6.3.2.10). Catalysed by UDP-N-acetylmuramoyl-tripeptide--D-alanyl-D-alanine ligase: Syncc9605_1128.
- UDPMurNAc(oyl-L-Ala-D-gamma-Glu-L-Lys-D-Ala-D-Ala) <=> MurAc(oyl-L-Ala-D-gamma-Glu-L-Lys-D-Ala-D-Ala)-diphospho-undecaprenol. UDPMurNAc(oyl-L-Ala-D-gamma-Glu-L-Lys-D-Ala-D-Ala) + di-trans,poly-cis-Undecaprenyl phosphate <=> UMP + MurAc(oyl-L-Ala-D-gamma-Glu-L-Lys-D-Ala-D-Ala)-diphospho-undecaprenol (R05629, EC 2.7.8.13). Catalysed by phospho-N-acetylmuramoyl-pentapeptide-transferase: Syncc9605_2682.
- MurAc(oyl-L-Ala-D-gamma-Glu-L-Lys-D-Ala-D-Ala)-diphospho-undecaprenol <=> Undecaprenyl-diphospho-N-acetylmuramoyl-(N-acetylglucosamine)-L-alanyl-gamma-D-glutamyl-L-lysyl-D-alanyl-D-alanine. MurAc(oyl-L-Ala-D-gamma-Glu-L-Lys-D-Ala-D-Ala)-diphospho-undecaprenol + UDP-N-acetyl-alpha-D-glucosamine <=> Undecaprenyl-diphospho-N-acetylmuramoyl-(N-acetylglucosamine)-L-alanyl-gamma-D-glutamyl-L-lysyl-D-alanyl-D-alanine + UDP (R05662, EC 2.4.1.227). Catalysed by UDP-N-acetylglucosamine--N-acetylmuramyl-(pentapeptide) pyrophosphoryl-undecaprenol N-acetylglucosamine transferase: Syncc9605_2463.
- XTP <=> Xanthosine 5'-phosphate. XTP + H2O <=> Xanthosine 5'-phosphate + Diphosphate (R02720, EC 3.6.1.66). Catalysed by XTP/dITP diphosphohydrolase: Syncc9605_0227.
- Pantetheine <=> Pantetheine 4'-phosphate. ATP + Pantetheine <=> ADP + Pantetheine 4'-phosphate (R02971, EC 2.7.1.33). Catalysed by type III pantothenate kinase: Syncc9605_2308.
- N-Formyl-L-aspartate <=> L-Aspartate. N-Formyl-L-aspartate + H2O <=> Formate + L-Aspartate (R00526, EC 3.5.1.15). Catalysed by aspartoacylase: Syncc9605_0517.
- UDP-N-acetylmuramoyl-L-alanine <=> UDP-N-acetylmuramate. ATP + UDP-N-acetylmuramate + L-Alanine <=> ADP + Orthophosphate + UDP-N-acetylmuramoyl-L-alanine (R03193, EC 6.3.2.8). Catalysed by UDP-N-acetylmuramate--alanine ligase: Syncc9605_0029.
- O-Acetyl-L-homoserine <=> L-Cystathionine. O-Acetyl-L-homoserine + L-Cysteine <=> L-Cystathionine + Acetate (R03217, EC 2.5.1.48). Catalysed by cystathionine gamma-synthase: Syncc9605_1995.
- 4-Trimethylammoniobutanal <=> 4-Trimethylammoniobutanoate. 4-Trimethylammoniobutanal + NAD+ + H2O <=> 4-Trimethylammoniobutanoate + NADH + H+ (R03283, EC 1.2.1.3). Catalysed by aldehyde dehydrogenase (NAD+): Syncc9605_0497.
- 2-Carboxy-2,5-dihydro-5-oxofuran-2-acetate <=> 2-Oxo-2,3-dihydrofuran-5-acetate. 2-Carboxy-2,5-dihydro-5-oxofuran-2-acetate <=> 2-Oxo-2,3-dihydrofuran-5-acetate + CO2 (R03470, EC 4.1.1.44). Catalysed by 4-carboxymuconolactone decarboxylase: Syncc9605_0521.
- 3'-AMP <=> Adenosine. 3'-AMP + H2O <=> Adenosine + Orthophosphate (R01562, EC 3.1.3.6). Catalysed by 5'/3'-nucleotidase: Syncc9605_0899.
- 3'-UMP <=> Uridine. 3'-UMP + H2O <=> Uridine + Orthophosphate (R01877, EC 3.1.3.6). Catalysed by 5'/3'-nucleotidase: Syncc9605_0899.
- Cyanate <=> Carbamate. Cyanate + H+ + HCO3- <=> CO2 + Carbamate (R03546, EC 4.2.1.104). Catalysed by cyanate lyase: Syncc9605_2659.
- Carbamate <=> Carbamoyl phosphate. ATP + Carbamate <=> ADP + Carbamoyl phosphate (R01395, EC 6.3.5.5). Catalysed by carbamoyl-phosphate synthase large subunit: Syncc9605_1819; carbamoyl-phosphate synthase small subunit: Syncc9605_1152.
- L-Selenocysteine <=> L-Alanine + Hydrogen selenide. L-Selenocysteine + Reduced acceptor <=> Hydrogen selenide + L-Alanine + Acceptor (R03599, EC 4.4.1.16). Catalysed by cysteine desulfurase / selenocysteine lyase: Syncc9605_2279.
- Hydrogen selenide <=> Selenophosphoric acid. ATP + Hydrogen selenide + H2O <=> AMP + Selenophosphoric acid + Orthophosphate (R03595, EC 2.7.9.3). Catalysed by selenide, water dikinase: Syncc9605_0186.
- Glutaminyl-tRNA <=> L-Glutamyl-tRNA(Gln). Glutaminyl-tRNA + L-Glutamate + Orthophosphate + ADP <=> L-Glutamyl-tRNA(Gln) + L-Glutamine + ATP + H2O (R03905, EC 6.3.5.7). Catalysed by aspartyl-tRNA(Asn)/glutamyl-tRNA(Gln) amidotransferase subunit A: Syncc9605_1157; aspartyl-tRNA(Asn)/glutamyl-tRNA(Gln) amidotransferase subunit B: Syncc9605_2497; aspartyl-tRNA(Asn)/glutamyl-tRNA(Gln) amidotransferase subunit C: Syncc9605_0287.
- 3'-CMP <=> Cytidine. 3'-CMP + H2O <=> Cytidine + Orthophosphate (R02370, EC 3.1.3.6). Catalysed by 5'/3'-nucleotidase: Syncc9605_0899.
- 5-Hydroxyindoleacetaldehyde <=> 5-Hydroxyindoleacetate. 5-Hydroxyindoleacetaldehyde + NAD+ + H2O <=> 5-Hydroxyindoleacetate + H+ + NADH (R04903, EC 1.2.1.3). Catalysed by aldehyde dehydrogenase (NAD+): Syncc9605_0497.
- Se-Methyl-L-selenocysteine <=> Methaneselenol. Se-Methyl-L-selenocysteine + H2O <=> Pyruvate + Ammonia + Methaneselenol (R09366, EC 4.4.1.1). Catalysed by cystathionine gamma-lyase: Syncc9605_1994.
- L-Selenocysteine <=> L-Selenocystathionine. O-Phosphorylhomoserine + L-Selenocysteine <=> L-Selenocystathionine + Orthophosphate (R04944, EC 2.5.1.48). Catalysed by cystathionine gamma-synthase: Syncc9605_1995.
- Selenohomocysteine <=> L-Selenomethionine. Selenohomocysteine + 5-Methyltetrahydropteroyltri-L-glutamate <=> L-Selenomethionine + Tetrahydropteroyltri-L-glutamate (R09365, EC 2.1.1.13). Catalysed by 5-methyltetrahydrofolate--homocysteine methyltransferase: Syncc9605_1355.
- L-Selenomethionine <=> Methaneselenol. L-Selenomethionine + H2O <=> Methaneselenol + Ammonia + 2-Oxobutanoate (R04770, EC 4.4.1.1). Catalysed by cystathionine gamma-lyase: Syncc9605_1994.
- L-Selenomethionine <=> Selenomethionyl-tRNA(Met). ATP + L-Selenomethionine + tRNA(Met) <=> AMP + Diphosphate + Selenomethionyl-tRNA(Met) (R04773, EC 6.1.1.10). Catalysed by methionyl-tRNA synthetase: Syncc9605_1334.
- L-Selenocysteine <=> L-Selenocystathionine. O-Succinyl-L-homoserine + L-Selenocysteine <=> L-Selenocystathionine + Succinate (R04946, EC 2.5.1.48). Catalysed by cystathionine gamma-synthase: Syncc9605_1995.
- Guanosine 3'-phosphate <=> Guanosine. Guanosine 3'-phosphate + H2O <=> Guanosine + Orthophosphate (R02148, EC 3.1.3.6). Catalysed by 5'/3'-nucleotidase: Syncc9605_0899.
- trans-3-Chloroacrylic acid <=> trans-3-Chloroallyl aldehyde. trans-3-Chloroallyl aldehyde + H2O <=> trans-3-Chloroacrylic acid + 2 H+ (R05237, EC 1.2.1.3). Catalysed by aldehyde dehydrogenase (NAD+): Syncc9605_0497.
- cis-3-Chloroacrylic acid <=> cis-3-Chloroallyl aldehyde. cis-3-Chloroallyl aldehyde + H2O <=> cis-3-Chloroacrylic acid + 2 H+ (R05238, EC 1.2.1.3). Catalysed by aldehyde dehydrogenase (NAD+): Syncc9605_0497.
- Chloroacetic acid <=> Chloroacetaldehyde. Chloroacetaldehyde + NAD+ + H2O <=> Chloroacetic acid + NADH + H+ (R05286, EC 1.2.1.3). Catalysed by aldehyde dehydrogenase (NAD+): Syncc9605_0497.
- cis-2-Chloro-4-carboxymethylenebut-2-en-1,4-olide <=> 2-Chloromaleylacetate. cis-2-Chloro-4-carboxymethylenebut-2-en-1,4-olide + H2O <=> 2-Chloromaleylacetate (R05511, EC 3.1.1.45). Catalysed by carboxymethylenebutenolidase: Syncc9605_0084.
- Cobalt-precorrin 3 <=> Cobalt-precorrin 4. Cobalt-precorrin 3 + S-Adenosyl-L-methionine <=> Cobalt-precorrin 4 + S-Adenosyl-L-homocysteine (R05809, EC 2.1.1.131). Catalysed by cobalt-precorrin 5A hydrolase / cobalt-factor III methyltransferase / precorrin-3B C17-methyltransferase: Syncc9605_0329.
- (R)-Lipoate <=> Lipoyl-AMP. ATP + (R)-Lipoate <=> Diphosphate + Lipoyl-AMP (R07770, EC 6.3.1.20). Catalysed by lipoate---protein ligase: Syncc9605_0735.
- 4-Fluoromuconolactone <=> 2-Maleylacetate. 4-Fluoromuconolactone + H2O <=> 2-Maleylacetate + Hydrofluoric acid (R08121, EC 3.1.1.45). Catalysed by carboxymethylenebutenolidase: Syncc9605_0084.
- Chlorophyll b <=> Chlorophyllide b. Chlorophyllide b + Phytyl diphosphate <=> Chlorophyll b + Diphosphate (R09067, EC 2.5.1.62). Catalysed by chlorophyll/bacteriochlorophyll a synthase: Syncc9605_0806.
- Linamarin <=> Acetone cyanohydrin. Linamarin + H2O <=> Acetone cyanohydrin + beta-D-Glucose (R10040, EC 3.2.1.21). Catalysed by beta-glucosidase: Syncc9605_2351.
- (S)-2-Aminobutanoate <=> 2-Oxobutanoate. (S)-2-Aminobutanoate + 2-Oxoglutarate <=> 2-Oxobutanoate + L-Glutamate (R10991, EC 2.6.1.42). Catalysed by branched-chain amino acid aminotransferase: Syncc9605_1356.
- gamma-L-Glutamyl-L-2-aminobutyrate <=> Ophthalmate. ATP + gamma-L-Glutamyl-L-2-aminobutyrate + Glycine <=> ADP + Orthophosphate + Ophthalmate (R10994, EC 6.3.2.3). Catalysed by glutathione synthase: Syncc9605_2440.
- (R)-Lipoate <=> Enzyme N6-(lipoyl)lysine. ATP + (R)-Lipoate + [Lipoyl-carrier protein]-L-lysine <=> Protein N6-(lipoyl)lysine + AMP + Diphosphate (R11143, EC 6.3.1.20). Catalysed by lipoate---protein ligase: Syncc9605_0735.
- Acyl-[acyl-carrier protein] <=> Acyl phosphate. Acyl-[acyl-carrier protein] + Orthophosphate <=> Acyl phosphate + Acyl-carrier protein (R12240, EC 2.3.1.274). Catalysed by phosphate acyltransferase: Syncc9605_2385.
- (R)-Lipoate <=> Lipoylprotein. ATP + (R)-Lipoate + Glycine cleavage system H <=> Lipoylprotein + AMP + Diphosphate (R12433, EC 6.3.1.20). Catalysed by lipoate---protein ligase: Syncc9605_0735.
- Dihydrolipoate <=> Dihydrolipoyl-AMP. ATP + Dihydrolipoate <=> Dihydrolipoyl-AMP + Diphosphate (R12434). Catalysed by lipoate---protein ligase: Syncc9605_0735.
- Daidzin <=> Daidzein. Daidzin + H2O <=> Daidzein + beta-D-Glucose (R13051, EC 3.2.1.21). Catalysed by beta-glucosidase: Syncc9605_2351.
- Acyl-[acyl-carrier protein] + Malonyl-[acyl-carrier protein] <=> 3-Oxoacyl-[acyl-carrier protein] + CO2 + Acyl-carrier protein (R02768, EC 2.3.1.179). Catalysed by 3-oxoacyl-[acyl-carrier-protein] synthase II: Syncc9605_0125, Syncc9605_2213.

[Other genes on the map]
- Syncc9605_2197: allophycocyanin alpha chain [K02092]
- Syncc9605_2198: allophycocyanin, beta subunit [K02093]
- Syncc9605_2199: linker polypeptide, allophycocyanin-associated [K02094]
- Syncc9605_1341: allophycocyanin alpha-B chain [K02095]
- Syncc9605_2196: anchor polypeptide LCM [K02096]
- Syncc9605_1206: phycobilisome core component-allophycocyanin beta-18 subunit [K02097]
- Syncc9605_2193: ATP synthase F0, A subunit [K02108]
- Syncc9605_2190: putative ATP synthase B chain [K02109]
- Syncc9605_2191: putative ATP synthase subunit B' [K02109]
- Syncc9605_2192: ATP synthase F0, C subunit [K02110]
- Syncc9605_2188: ATP synthase F1, alpha subunit [K02111; EC 7.1.2.2, 7.2.2.1]
- Syncc9605_2171: ATP synthase F1, beta subunit [K02112; EC 7.1.2.2, 7.2.2.1]
- Syncc9605_2189: ATP synthase F1, delta subunit [K02113]
- Syncc9605_2172: ATP synthase F1, epsilon subunit [K02114]
- Syncc9605_2187: ATP synthase F1, gamma subunit [K02115]
- Syncc9605_0607: Cytochrome-c oxidase [K02274; EC 7.1.1.9]
- Syncc9605_0980: Cytochrome-c oxidase [K02274; EC 7.1.1.9]
- Syncc9605_0608: possible cytochrome c oxidase subunit II [K02275; EC 7.1.1.9]
- Syncc9605_0981: possible cytochrome c oxidase subunit II [K02275; EC 7.1.1.9]
- Syncc9605_0606: possible cytochrome c oxidase subunit III [K02276; EC 7.1.1.9]
- Syncc9605_0979: possible cytochrome c oxidase subunit III [K02276; EC 7.1.1.9]
- Syncc9605_0420: phycocyanin, alpha subunit [K02284]
- Syncc9605_0421: phycocyanin, beta subunit [K02285]
- Syncc9605_1534: possible phycobilisome linker polypeptide [K02286]
- Syncc9605_0446: possible phycobilisome rod-core linker polypeptide (L-RC 28.5) [K02290]
- Syncc9605_2287: phycobilisome rod-core linker polypeptide cpcG (L-RC 28.5) [K02290]
- Syncc9605_2579: possible phycobilisome rod-core linker polypeptide (L-RC 28.5) [K02290]
- Syncc9605_2143: Glucosamine-6-phosphate deaminase [K02564; EC 3.5.99.6]
- Syncc9605_0627: apocytochrome f [K02634]
- Syncc9605_0485: apocytochrome b6 [K02635]
- Syncc9605_0486: cytochrome b6-f complex subunit 4 (17 kd polypeptide) [K02637]
- Syncc9605_1015: type I copper blue protein: plastocyanin [K02638]
- Syncc9605_1400: ferredoxin [K02639]
- Syncc9605_1490: Ferredoxin (2Fe-2S) [K02639]
- Syncc9605_1580: Ferredoxin (2Fe-2S) [K02639]
- Syncc9605_1882: Ferredoxin (2Fe-2S) [K02639]
- Syncc9605_2148: Ferredoxin (2Fe-2S) [K02639]
- Syncc9605_2185: Ferredoxin (2Fe-2S) [K02639]
- Syncc9605_1917: ferredoxin--NADP reductase (FNR) [K02641; EC 1.18.1.2]
- Syncc9605_0399: photosystem I reaction center subunit II (PsaD) [K02692]
- Syncc9605_0493: photosystem I subunit IV (PsaE) [K02693]
- Syncc9605_0634: photosystem I reaction center subunit III (PsaF) [K02694]
- Syncc9605_0633: photosystem I reaction centre subunit IX (PsaJ) [K02697]
- Syncc9605_1428: possible photosystem I reaction center subunit X (PsaK) [K02698]
- Syncc9605_0337: putative photosystem I reaction center subunit XI (PsaL) [K02699]
- Syncc9605_0738: photosystem I reaction centre subunit XII (PsaM) [K02700]
- Syncc9605_0470: photosystem II chlorophyll-binding protein CP47 [K02704]
- Syncc9605_1993: photosystem II 44 kDa subunit reaction center protein [K02705]
- Syncc9605_0200: cytochrome b559, alpha subunit [K02707]
- Syncc9605_0199: cytochrome b559, beta subunit [K02708]
- Syncc9605_0263: photosystem II 10 kDa phosphoprotein (PsbH) [K02709]
- Syncc9605_0260: photosystem II reaction center I protein (PsbI) [K02710]
- Syncc9605_0197: putative photosystem II reaction center J protein [K02711]
- Syncc9605_0237: photosystem II 4 Kda protein psbK precursor [K02712]
- Syncc9605_0198: photosystem II reaction center L protein (psII 5 Kd protein) [K02713]
- Syncc9605_0472: possible photosystem II reaction center M protein [K02714]
- Syncc9605_0299: photosystem II manganese-stabilizing polypeptide [K02716]
- Syncc9605_1640: putative photosystem II oxygen-evolving complex 23K protein PsbP [K02717]
- Syncc9605_2334: photosystem II extrinsic protein (psbU) [K02719]
- Syncc9605_2146: cytochrome c-550 [K02720]
- Syncc9605_2261: photosystem II PsbX protein [K02722]
- Syncc9605_1687: hypothetical protein [K02723]
- Syncc9605_0076: hypothetical protein [K02724]
- Syncc9605_0704: Peptidoglycan glycosyltransferase [K03587; EC 3.4.16.4]
- Syncc9605_1443: cytochrome b6-f complex subunit VIII [K03689]
- Syncc9605_0293: putative type 2 NADH dehydrogenase [K03885; EC 1.6.5.9]
- Syncc9605_0805: Penicillin-binding protein 1A [K05366; EC 2.4.99.28, 3.4.16.4]
- Syncc9605_0427: C-phycoerythrin class I alpha chain [K05376]
- Syncc9605_0434: C-phycoerythrin class II alpha chain [K05376]
- Syncc9605_0426: C-phycoerythrin class I beta chain [K05377]
- Syncc9605_0435: C-phycoerythrin class II beta chain [K05377]
- Syncc9605_0433: C-phycoerythrin class II gamma chain, linker polypeptide [K05378]
- Syncc9605_0444: phycobilisome linker polypeptide [K05378]
- Syncc9605_0443: phycobilisome linker polypeptide [K05379]
- Syncc9605_0442: possible phycobilisome linker polypeptide [K05380]
- Syncc9605_0439: CpeR-like, phycoerythrin linker-proteins region [K05381]
- Syncc9605_0441: conserved hypothetical protein CpeS [K05382]
- Syncc9605_0440: CpeT-like [K05383]
- Syncc9605_0432: PBS lyase HEAT-like repeat [K05384]
- Syncc9605_0429: putative bilin biosynthesis protein (CpeY) [K05385]
- Syncc9605_0436: PBS lyase HEAT-like repeat [K05385]
- Syncc9605_0430: putative bilin biosynthesis protein cpeZ [K05386]
- Syncc9605_0050: Peptidoglycan glycosyltransferase [K05515; EC 3.4.16.4]
- Syncc9605_1367: D-alanyl-D-alanine carboxypeptidase/D-alanyl-D-alanine-endopeptidase [K07259; EC 3.4.16.4, 3.4.21.-]
- Syncc9605_1241: putative carboxypeptidase [K07260; EC 3.4.17.14]
- Syncc9605_0692: possible photosystem II Psb27 protein [K08902]
- Syncc9605_1197: putative photosystem II reaction center Psb28 protein [K08903]
- Syncc9605_0993: cytochrome c6 (soluble cytochrome f) (cytochrome c553) [K08906]
- Syncc9605_1014: possible cytochrome c6 (soluble cytochrome f) (cytochrome c553) [K08906]
- Syncc9605_0185: conserved hypothetical protein [K14340; EC 2.4.1.-]
- Syncc9605_0418: PBS lyase HEAT-like repeat [K20713; EC 4.4.1.33]

[Modules complete in this genome]
- Lysine biosynthesis, DAP aminotransferase pathway, aspartate => lysine (M00527)
- Valine/isoleucine biosynthesis, pyruvate => valine / 2-oxobutanoate => isoleucine (M00019)
- Cysteine biosynthesis, serine => cysteine (M00021)
- Ornithine biosynthesis, glutamate => ornithine (M00028)
- De novo purine biosynthesis, PRPP + glutamine => IMP (M00048)
- Adenine ribonucleotide biosynthesis, IMP => ADP,ATP (M00049)
- Guanine ribonucleotide biosynthesis, IMP => GDP,GTP (M00050)
- Pyrimidine ribonucleotide biosynthesis, UMP => UDP/UTP,CDP/CTP (M00052)
- beta-Oxidation, acyl-CoA synthesis (M00086)
- Polyamine biosynthesis, arginine => agmatine => putrescine => spermidine (M00133)
- CMP-KDO biosynthesis, ribulose-5P => CMP-KDO (M00063)
- NAD(P)H:quinone oxidoreductase, chloroplasts and cyanobacteria (M00145)
- Citrate cycle, first carbon oxidation, oxaloacetate => 2-oxoglutarate (M00010)
- Glycolysis, core module involving three-carbon compounds (M00002)
- Pentose phosphate pathway (Pentose phosphate cycle) (M00004)
- PRPP biosynthesis, ribose-5P => PRPP (M00005)
- Pentose phosphate pathway, oxidative phase, glucose-6P => ribulose-5P (M00006)
- NAD biosynthesis, aspartate => quinolinate => NAD (M00115)
- Pentose phosphate pathway, non-oxidative phase, fructose-6P => ribose-5P (M00007)
- Proline biosynthesis, glutamate => proline (M00015)
- Threonine biosynthesis, aspartate => homoserine => threonine (M00018)
- Coenzyme A biosynthesis, pantothenate => CoA (M00120)
- Heme biosynthesis, plants and bacteria, glutamate => heme (M00121)
- Biotin biosynthesis, pimeloyl-ACP/CoA => biotin (M00123)
- Lycopene biosynthesis, geranylgeranyl-PP => lycopene (M00097)
- Assimilatory sulfate reduction, sulfate => H2S (M00176)
- Cytochrome c oxidase, prokaryotes (M00155)
- UDP-Glc biosynthesis, Glc => UDP-Glc (M00549)
- Glycine cleavage system (M00621)
- Assimilatory nitrate reduction, nitrate => ammonia (M00531)
- Isoleucine biosynthesis, threonine => 2-oxobutanoate => isoleucine (M00570)
- Pimeloyl-ACP biosynthesis, BioC-BioH pathway, malonyl-ACP => pimeloyl-ACP (M00572)
- F-type ATPase, prokaryotes and chloroplasts (M00157)
- Leucine biosynthesis, 2-oxoisovalerate => 2-oxoisocaproate (M00432)
- Fatty acid biosynthesis, initiation (M00082)
- Fatty acid biosynthesis, elongation (M00083)
- Photosystem II (M00161)
- Pyruvate oxidation, pyruvate => acetyl-CoA (M00307)
- Photosystem I (M00163)
- Reductive pentose phosphate cycle (Calvin cycle) (M00165)
- Arginine biosynthesis, ornithine => arginine (M00844)
- dTDP-L-Rha biosynthesis, Glc-1P => dTDP-L-Rha (M00793)
- Glycogen biosynthesis, glucose-1P => glycogen/starch (M00854)
- Lipoic acid biosynthesis, plants and bacteria, octanoyl-ACP => dihydrolipoyl-E2/H (M00881)
- Molybdenum cofactor biosynthesis, GTP => molybdenum cofactor (M00880)
- UDP-GlcNAc biosynthesis, prokaryotes, Fru-6P => UDP-GlcNAc (M00909)
- UDP-MurNAc biosynthesis, Fru-6P => UDP-MurNAc (M00995)
- PreQ1 biosynthesis, GTP => 7-Aminomethyl-7-deazaguanine (M00988)
- UDP-GlcA/GalA biosynthesis, UDP-Glc => UDP-GlcA => UDP-GalA (M00999)
- Zeaxanthin biosynthesis, lycopene => beta-carotene => zeaxanthin (M01045)

[Related pathways]
- Glycolysis / Gluconeogenesis; Citrate cycle (TCA cycle); Pentose phosphate pathway; Pentose and glucuronate interconversions; Fructose and mannose metabolism; Galactose metabolism; Ascorbate and aldarate metabolism; Fatty acid biosynthesis; Fatty acid degradation; Ubiquinone and other terpenoid-quinone biosynthesis; Oxidative phosphorylation; Photosynthesis; Photosynthesis - antenna proteins; Arginine biosynthesis; Purine metabolism; Pyrimidine metabolism; Alanine, aspartate and glutamate metabolism; Glycine, serine and threonine metabolism; Monobactam biosynthesis; Cysteine and methionine metabolism; Valine, leucine and isoleucine degradation; Valine, leucine and isoleucine biosynthesis; Lysine biosynthesis; Lysine degradation; Arginine and proline metabolism; Carbapenem biosynthesis; Histidine metabolism; Tyrosine metabolism; Phenylalanine metabolism; Chlorocyclohexane and chlorobenzene degradation; Fluorobenzoate degradation; Tryptophan metabolism; Phenylalanine, tyrosine and tryptophan biosynthesis; Novobiocin biosynthesis; beta-Alanine metabolism; Taurine and hypotaurine metabolism; Selenocompound metabolism; Cyanoamino acid metabolism; D-Amino acid metabolism; Glutathione metabolism; Starch and sucrose metabolism; Other glycan degradation; Amino sugar and nucleotide sugar metabolism; Streptomycin biosynthesis; Polyketide sugar unit biosynthesis; Acarbose and validamycin biosynthesis; Lipopolysaccharide biosynthesis; O-Antigen nucleotide sugar biosynthesis; O-Antigen repeat unit biosynthesis; Exopolysaccharide biosynthesis; Peptidoglycan biosynthesis; Teichoic acid biosynthesis; Glycerolipid metabolism; Inositol phosphate metabolism; Glycerophospholipid metabolism; Sphingolipid metabolism; Pyruvate metabolism; Toluene degradation; Chloroalkane and chloroalkene degradation; Aminobenzoate degradation; Glyoxylate and dicarboxylate metabolism; Propanoate metabolism; Butanoate metabolism; C5-Branched dibasic acid metabolism; One carbon pool by folate; Methane metabolism; Carbon fixation by Calvin cycle; Other carbon fixation pathways; Thiamine metabolism; Riboflavin metabolism; Vitamin B6 metabolism; Nicotinate and nicotinamide metabolism; Pantothenate and CoA biosynthesis; Biotin metabolism; Lipoic acid metabolism; Folate biosynthesis; Porphyrin metabolism; Terpenoid backbone biosynthesis; Carotenoid biosynthesis; Nitrogen metabolism; Sulfur metabolism; Degradation of flavonoids; Biosynthesis of various plant secondary metabolites
